A KEGG organism pathway
Organism: Salmonella enterica subsp. enterica serovar Enteritidis OLF-SE1-1019-1 (Prokaryotes > Bacteria > Enterobacteria > Salmonella)
Projected from a reference pathway through KEGG orthologs, so not all of it need apply to this organism.

Reactions
* Geraniol => Geranial. Geraniol + NADP+ <=> Geranial + NADPH + H+ (R03581, EC 1.1.1.183). Catalysed by alcohol/geraniol dehydrogenase (NADP+): IY59_22430.
* 7-Methyl-3-oxo-6-octenoyl-CoA => 5-Methylhex-4-enoyl-CoA. 7-Methyl-3-oxo-6-octenoyl-CoA + CoA <=> 5-Methylhex-4-enoyl-CoA + Acetyl-CoA (R08091, EC 2.3.1.16). Catalysed by acetyl-CoA acyltransferase: fadI (IY59_12330), fadA (IY59_19990).
* (2E)-5-Methylhexa-2,4-dienoyl-CoA => 3-Hydroxy-5-methylhex-4-enoyl-CoA. (2E)-5-Methylhexa-2,4-dienoyl-CoA + H2O <=> 3-Hydroxy-5-methylhex-4-enoyl-CoA (R08093, EC 4.2.1.17). Catalysed by 3-hydroxyacyl-CoA dehydrogenase / enoyl-CoA hydratase / 3-hydroxybutyryl-CoA epimerase: fadJ (IY59_12325); 3-hydroxyacyl-CoA dehydrogenase / enoyl-CoA hydratase / 3-hydroxybutyryl-CoA epimerase / enoyl-CoA isomerase: fadB (IY59_19995).
* 3-Hydroxy-5-methylhex-4-enoyl-CoA => 5-Methyl-3-oxo-4-hexenoyl-CoA. 3-Hydroxy-5-methylhex-4-enoyl-CoA + NAD+ <=> 5-Methyl-3-oxo-4-hexenoyl-CoA + NADH + H+ (R08094, EC 1.1.1.35). Catalysed by 3-hydroxyacyl-CoA dehydrogenase / enoyl-CoA hydratase / 3-hydroxybutyryl-CoA epimerase: fadJ; 3-hydroxyacyl-CoA dehydrogenase / enoyl-CoA hydratase / 3-hydroxybutyryl-CoA epimerase / enoyl-CoA isomerase: fadB.
* 5-Methyl-3-oxo-4-hexenoyl-CoA => 3-Methylcrotonyl-CoA. 5-Methyl-3-oxo-4-hexenoyl-CoA + CoA <=> 3-Methylcrotonyl-CoA + Acetyl-CoA (R08095, EC 2.3.1.16). Catalysed by acetyl-CoA acyltransferase: fadI, fadA.
* cis-2-Methyl-5-isopropylhexa-2,5-dienoyl-CoA => 3-Hydroxy-2,6-dimethyl-5-methylene-heptanoyl-CoA. cis-2-Methyl-5-isopropylhexa-2,5-dienoyl-CoA + H2O <=> 3-Hydroxy-2,6-dimethyl-5-methylene-heptanoyl-CoA (R06411, EC 4.2.1.17). Catalysed by 3-hydroxyacyl-CoA dehydrogenase / enoyl-CoA hydratase / 3-hydroxybutyryl-CoA epimerase: fadJ; 3-hydroxyacyl-CoA dehydrogenase / enoyl-CoA hydratase / 3-hydroxybutyryl-CoA epimerase / enoyl-CoA isomerase: fadB.
* trans-2-Methyl-5-isopropylhexa-2,5-dienoyl-CoA => 3-Hydroxy-2,6-dimethyl-5-methylene-heptanoyl-CoA. trans-2-Methyl-5-isopropylhexa-2,5-dienoyl-CoA + H2O <=> 3-Hydroxy-2,6-dimethyl-5-methylene-heptanoyl-CoA (R06412, EC 4.2.1.17). Catalysed by 3-hydroxyacyl-CoA dehydrogenase / enoyl-CoA hydratase / 3-hydroxybutyryl-CoA epimerase: fadJ; 3-hydroxyacyl-CoA dehydrogenase / enoyl-CoA hydratase / 3-hydroxybutyryl-CoA epimerase / enoyl-CoA isomerase: fadB.
* Nerol => cis-Citral. Nerol + NADP+ <=> cis-Citral + NADPH + H+ (R08083, EC 1.1.1.183). Catalysed by alcohol/geraniol dehydrogenase (NADP+): IY59_22430.

This pathway is Pinene, camphor and geraniol degradation - Salmonella enterica subsp. enterica serovar Enteritidis OLF-SE1-1019-1.
KEGG pathway senl00907
Class: Metabolism > Metabolism of terpenoids and polyketides
